Retinol metabolism in Coxiella burnetii CbuK_Q154
Subsystem of 434924.5 (emmamglass/Bacterial_Pathogens_GENRE_Database), a genome-scale metabolic model of Coxiella burnetii CbuK_Q154. It holds 3 reactions and 3 genes.
The model file names no subsystems; reactions are grouped by the subsystem or pathway that their identifiers have in BiGG, VMH, KEGG or MetaCyc, so a group may be only a fragment of its pathway.
Identifiers like fbt:D770_15435 are KEGG genes, often of other species, which seem to stand in for this genome's matching genes.

- beta-Carotene + O2 => 2 Retinal in the cytosol. Beta-Carotene 15,15'-Monooxygenase (EC 1.13.11.63, 1.14.99.36), encoded by fbt:D770_15435.
- Retinol + NAD <=> Retinal + NADH + H+ in the cytosol. Retinol Dehydrogenase (EC 1.1.1.1, 1.1.1.105), encoded by jar:G7057_08870.
- 13,14-Dihydroretinol + A <=> Retinol + AH2 in the cytosol. all-trans-13,14-dihydroretinol:acceptor 13,14-oxidoreductas (EC 1.3.99.23), encoded by hsi:BOX17_01045.